One subsystem of AGORA2 Bacillus atrophaeus ATCC 9372 2, a genome-scale metabolic model of Bacillus atrophaeus ATCC 9372 2, version 2.01: 11 reactions and 12 genes.

1. Myo-Inositol 1-Phosphatase, EC 3.1.3.25
   H2O + 1D-myo-inositol 1-phosphate(2-) -> myo-inositol + phosphate  (cytosol)
   Genes: BATR722_RS02815 or BATR722_RS05835
   Rhea 27673; KEGG R01185; MetaNetX MNXR101570

2. inositol 2 dehydrogenase, EC 1.1.1.18
   myo-inositol + NAD+ -> 2-Inosose + H+ + NADH  (cytosol)
   Genes: WP_003326212.1 or WP_003327655.1
   MetaNetX MNXR3109

3. 2-Inosose dehydratase, EC 4.2.1.44
   2-Inosose -> D-2,3-Diketo 4-deoxy-epi-inositol + H2O  (cytosol)
   Genes: BATR722_RS14010
   MetaNetX MNXR73960

4. D-2,3-Diketo 4-deoxy-epi-inositol dehydratase, EC 3.7.1
   D-2,3-Diketo 4-deoxy-epi-inositol + H2O -> 2-deoxy-5-keto-D-gluconic acid + H+  (cytosol)
   Genes: BATR722_RS14015
   MetaNetX MNXR87216

5. 5-deoxy-glucuronate isomerase (EC 5.3.1.-), EC 5.3.1.30
   5-Deoxy glucuronic acid <-> 2-deoxy-5-keto-D-gluconic acid  (cytosol)
   Genes: WP_003326207.1 or BATR722_RS14025
   MetaNetX MNXR18179

6. 2-Deoxy-5-Keto-D-gluconate kinase, EC 2.7.1.92
   ATP + 2-deoxy-5-keto-D-gluconic acid -> ADP + 6-phosphonato-5-dehydro-2-deoxy-D-gluconate(3-) + H+  (cytosol)
   Genes: (WP_003326207.1 or BATR722_RS14025) and BATR722_RS14020
   MetaNetX MNXR8291

7. D-2,3-Dikety 4-deoxy-epi-inisitol dehydratase, EC 3.7.1.22
   D-2,3-Diketo 4-deoxy-epi-inositol + H2O -> 5-Deoxy glucuronic acid + H+  (cytosol)
   Genes: BATR722_RS14015
   MetaNetX MNXR75503

8. Myo-Inositol 3-Phosphatase, EC 3.1.3.25
   H2O + 1D-myo-inositol 3-phosphate(2-) -> myo-inositol + phosphate  (cytosol)
   Genes: BATR722_RS02815 or BATR722_RS05835
   Rhea 30742; KEGG R01187; MetaNetX MNXR101574

9. Myo-Inositol 4-Phosphatase, EC 3.1.3.25
   H2O + 1D-myo-inositol 4-phosphate(2-) -> myo-inositol + phosphate  (cytosol)
   Genes: BATR722_RS02815 or BATR722_RS05835
   Rhea 30738; KEGG R01186; MetaNetX MNXR101579

10. myo-Inositol-hexakisphosphate 6-phosphohydrolase
   H2O + myo-inositol hexakisphosphate(12-) <-> myo-inositol 1,3,4,5,6-pentakisphosphate(10-) + phosphate  (cytosol)
   Genes: rsbX [WP_003328150.1] or WP_003328145.1

11. ATP:1-phosphatidyl-1D-myo-inositol-4-phosphate 5-phosphotransferase
   ATP + 1-phosphatidyl-1D-myo-inositol 4-phosphate(3-) <-> ADP + H+ + phosphatidylinositol 4,5-bisphosphate  (cytosol)
   Genes: AAHT65_RS08695 [WP_003328039.1]

Genes: BATR722_RS14010, WP_003326207.1, BATR722_RS14025, BATR722_RS14020, BATR722_RS14015, WP_003326212.1, WP_003327655.1, BATR722_RS02815, BATR722_RS05835, rsbX, WP_003328145.1, AAHT65_RS08695

Subsystem: Inositol phosphate metabolism